One subsystem of model_carveme (Halo-GEM), a genome-scale metabolic model of an organism that the file does not name: 12 reactions and 18 genes.
The model file names no subsystems; reactions are grouped by the subsystem or pathway that their identifiers have in BiGG, VMH, KEGG or MetaCyc, so a group may be only a fragment of its pathway.

- Acetate + ATP ⇌ Acetyl phosphate + ADP in the cytosol. Acetate kinase (EC 2.7.2.15), encoded by G_g0103 or G_g2905.
- Acetyl-CoA + Phosphate ⇌ Acetyl phosphate + CoA in the cytosol. Phosphotransacetylase (EC 2.3.1.8), encoded by G_g0105 or G_g2904.
- Acetate + ATP + CoA → Acetyl-CoA + AMP + Diphosphate in the cytosol. Acetyl-CoA synthetase (EC 6.2.1.1), encoded by G_g1128.
- Acetaldehyde + CoA + NAD+ ⇌ Acetyl-CoA + H+ + NADH in the cytosol. Acetaldehyde dehydrogenase (acetylating) (EC 1.2.1.10), encoded by G_g2371.
- Acetol + H+ + NADPH → (S)-Propane-1,2-diol + NADP+ in the cytosol. Aldose reductase (acetol), no gene assigned.
- Reduced glutathione + D-Lactaldehyde + NAD+ ⇌ H+ + (R)-S-Lactoylglutathione + NADH in the cytosol. D-Lactaldehyde NAD+ oxidoreductase (glutathione-formylating), encoded by G_g0971.
- D-Lactate + NAD+ ⇌ H+ + NADH + Pyruvate in the cytosol. D-lactate dehydrogenase (EC 1.1.1.28), encoded by G_g1776.
- CoA + H+ + Pyruvate + Flavodoxin (oxidized) - obsolete → Acetyl-CoA + CO2 + Flavodoxin (reduced) - obsolete in the cytosol. Pyruvate flavodoxin oxidoreductase (EC 1.2.7.-, 1.2.7.1), encoded by G_g1784 or G_g3910.
- ATP [cytosol] + H2O [cytosol] + Sodium [cytosol] → ADP [cytosol] + H+ [cytosol] + Phosphate [cytosol] + Sodium [extracellular space]. Sodium transport out via ABC system (EC 3.6.3.15, 3.6.3.7), encoded by G_g1369.
- H+ + Oxaloacetate → CO2 + Pyruvate in the cytosol. Oxaloacetate decarboxylase (EC 4.1.1.3), encoded by G_g3429 or (G_g2703 and G_g2704 and G_g2705).
- Acetaldehyde + H+ + NADH → Ethanol + NAD+ in the cytosol. Alcohol dehydrogenase  reverse rxn  acetaldehyde   ethanol (EC 1.1.1.71), encoded by G_g0814 or G_g1067.
- Ethanol + NAD+ ⇌ Acetaldehyde + H+ + NADH in the cytosol. Alcohol dehydrogenase (ethanol) (EC 1.1.1.71), encoded by G_g0814 or G_g0971 or G_g1067 or G_g1556.

Genes: G_g2371, G_g0103, G_g2905, G_g1128, G_g0814, G_g1067, G_g0971, G_g1556, G_g1776, G_g1369, G_g3429, G_g2703, G_g2704, G_g2705, G_g1784, G_g3910, G_g0105, G_g2904

Subsystem: Pyruvate metabolism